AGORA2 Escherichia coli H730: Xenobiotics metabolism
Organism: Escherichia coli H730
38 reactions and 43 genes.

- 2-Aryl-2-methylmalonate + H+ ⇌ 2-Arylpropionate + CO2 in the cytosol. 2-Aryl-2-methylmalonate carboxy-lyase, encoded by ESSG_RS05800 or WP_001283490.1.
- Aldophosphamide + H+ + NADH ⇌ Alcophosphamide + NAD+ in the cytosol. alcophosphamide:NAD+ oxidoreductase, encoded by ESSG_RS20625 or WP_000741518.1 or ESSG_RS02085 or WP_001058802.1 or ESSG_RS22960 or WP_000737348.1 or ESSG_RS15935 or ESSG_RS11445.
- H2O + NAD+ + o-Formylbenzoic acid ⇌ 2 H+ + NADH + Phthalate in the cytosol. 2-carboxybenzaldehyde dehydrogenase, encoded by WP_000799956.1 or ESSG_RS12265.
- Cyclohexylamine + H2O + O2 → Cyclohexanone + Hydrogen peroxide + Ammonium in the cytosol. Cyclohexylamine:oxygen oxidoreductase (deaminating), encoded by WP_001094491.1 or ESSG_RS06875.
- (1-Hydroxycyclohexan-1-yl)acetyl-CoA ⇌ Acetyl-CoA + Cyclohexanone + H+ in the cytosol. (1-Hydroxycyclohexan-1-yl)acetyl-CoA cyclohexanone-lyase, encoded by ESSG_RS20500 or WP_001013499.1.
- 6-Oxohexanoate + H+ ⇌ Cyclohexan-1,2-dione + H2O in the cytosol. cyclohexane-1,2-dione acylhydrolase (decyclizing), encoded by ESSG_RS23760.
- cis-2-Chlorodienelactone ⇌ trans-2-Chlorodienelactone in the cytosol. cis-2-Chloro-4-carboxymethylenebut-2-en-1,4-olide cis-trans-isomerase, encoded by ESSG_RS23765 or WP_000781202.1.
- cis-3-Chloro-2-propene-1-ol + NAD+ ⇌ cis-3-Chloroallyl aldehyde + H+ + NADH in the cytosol. cis-3-Chloro-2-propene-1-ol:NAD+ oxidoreductase, encoded by WP_001058802.1 or ESSG_RS02085 or ESSG_RS22960 or ESSG_RS20625 or WP_000741518.1 or WP_000737348.1 or ESSG_RS15935 or ESSG_RS11445.
- Cephalosporin C + H2O ⇌ Acetate + Deacetylcephalosporin C + H+ in the cytosol. Cephalosporin-C acetylhdrolase, encoded by WP_001336442.1.
- 3,4-Dichloroaniline + Malonyl-CoA ⇌ N-(3,4-Dichlorophenyl)-malonamate + CoA in the cytosol. Malonyl-CoA:3,4-dichloroaniline N-malonyltransferase, encoded by ESSG_RS02005 or WP_000187925.1.
- Dichloromethane + H2O ⇌ 2 Hydrochloric Acid + formaldehyde in the cytosol. Dichloromethane chloride-lyase (chloride-hydrolysing), encoded by ESSG_RS10325 or WP_000281668.1 or ESSG_RS14115.
- formaldehyde + Mycothiol + NAD+ ⇌ H+ + NADH + S-Formylmycothiol in the cytosol. formaldehyde:NAD+ oxidoreductase (mycothiol-formylating), encoded by WP_000799956.1 or ESSG_RS12265.
- 5,6-Dihydro-5-fluorouracil + H2O ⇌ alpha-Fluoro-beta-ureidopropionic acid + H+ in the cytosol. 5,6-dihydro-5-fluorouracil amidohydrolase, encoded by ESSG_RS23545.
- 5-Deoxy-5-fluorocytidine + H2O + H+ ⇌ 5-Deoxy-5-fluorouridine + Ammonium in the cytosol. 5-deoxy-5-fluorocytidine aminohydrolase, encoded by ESSG_RS19665.
- H2O + N-Formimino-L-aspartate ⇌ N-Formyl-L-aspartate + Ammonium in the cytosol. N-Formimino-L-aspartate iminohydrolase, encoded by ESSG_RS19730.
- 5-Fluorodeoxyuridine + ATP ⇌ 5-Fluorodeoxyuridine monophosphate + ADP in the cytosol. ATP:5-fluorodeoxyuridine 5-phosphotransferase, encoded by WP_001173673.1.
- 5-Fluorouridine + ATP ⇌ 5-Fluorouridine monophosphate + ADP in the cytosol. ATP:5-fluorouridine 5-phosphotransferase, encoded by ESSG_RS07815 or WP_000808393.1.
- 5-Fluorouracil + H+ + 5-Phospho-alpha-D-ribose 1-diphosphate ⇌ 5-Fluorouridine monophosphate + Diphosphate in the cytosol. 5-fluorouridine monophosphate:diphosphate phospho-alpha-D-ribosyl-transferase, encoded by WP_000334220.1 or ESSG_RS05575.
- ATP + Guanidinoethyl methyl phosphate ⇌ ADP + H+ + N-Phosphoguanidinoethyl methyl phosphate in the cytosol. ATP:guanidinoethyyl-methyl-phosphate phosphotransferase, encoded by ESSG_RS06400 or WP_000529576.1.
- 4-Hydroxybenzoylformate + H+ ⇌ 4-Hydroxybenzaldehyde (iJN746) + CO2 in the cytosol. 4-Hydroxybenzoylformate carboxy-lyase, encoded by ESSG_RS03495.
- Chloral Hydrate + H+ + NADH → Trichloroethanol + H2O + NAD+ in the cytosol. Trichloroethanol:NAD+ Oxidoreductase (EC 1.1.1.1), encoded by ESSG_RS20625 or WP_000741518.1 or ESSG_RS02085 or WP_001058802.1 or ESSG_RS22960 or ESSG_RS15935 or WP_000737348.1 or ESSG_RS11445.
- 2-Hydroxy-4-hydroxymethyl-benzaldehyde + H2O + NAD+ ⇌ 4-Hydroxymethylsalicylate + 2 H+ + NADH in the cytosol. 4-Hydroxymethylsalicylaldehyde: NAD+ Oxidoreductase, encoded by WP_000799956.1 or ESSG_RS12265.
- 1-Hydroxy-2-naphthaldehyde + H2O + NAD+ ⇌ 1-Hydroxy-2-naphthoate + 2 H+ + NADH in the cytosol. 1-Hydroxy-2-naphthaldehyde: NAD+ Oxidoreductase, encoded by WP_000799956.1 or ESSG_RS12265.
- 6-Oxo-2-hydroxycyclohexane-1-carboxyl-CoA + H2O ⇌ 3-Hydroxypimelyl-CoA + H+ in the cytosol. 2-hydroxy-6-oxocyclohexane-1-carbonyl-CoA hydrolase (decyclizing), encoded by ESSG_RS20485 or ESSG_RS04790.
- 4-Hydroxy-5-phenyltetrahydro-1,3-oxazin-2-one + NAD+ ⇌ 5-Phenyl-1,3-oxazinane-2,4-dione + H+ + NADH in the cytosol. 4-hydroxy-5-phenyltetrahydro-1,3-oxazin-2-one:NAD+ oxidoreductase, encoded by WP_000741518.1 or ESSG_RS20625 or ESSG_RS22960 or WP_001058802.1 or ESSG_RS02085 or ESSG_RS11445 or ESSG_RS15935 or WP_000737348.1.
- 3-Isopropylbut-3-enoyl-CoA + H2O ⇌ 3-Isopropylbut-3-enoic acid + CoA + 2 H+ in the cytosol. 3-Isopropylbut-3-enoyl-CoA thioesterase, encoded by ESSG_RS20485 or ESSG_RS04790.
- 2-Oxocyclohexane-1-carbonyl-CoA + H2O ⇌ 2 H+ + Pimeloyl-CoA in the cytosol. 2-Ketocyclohexane-1-carboxyl-CoA Hydrolase, encoded by ESSG_RS04790 or ESSG_RS20485.
- ATP + Deoxy-5-methylcytidylate ⇌ 5-Methyldeoxycytidine diphosphate + ADP in the cytosol. ATP:5-methyldeoxycytidine-5-phosphate phosphotransferase, encoded by WP_000224573.1.
- H2O + 2-Hydroxy-3-methylbenzaldehyde + NAD+ ⇌ 3-Methylsalicylate + 2 H+ + NADH in the cytosol. 3-Methylsalicylaldehyde: NAD+ Oxidoreductase, encoded by WP_000799956.1 or ESSG_RS12265.
- 1-Naphthaldehyde + H2O + NAD+ ⇌ alpha-Naphthoic acid + 2 H+ + NADH in the cytosol. 1-Naphthaldehyde: NAD+ Oxidoreductase, encoded by WP_000799956.1 or ESSG_RS12265.
- 2-Naphthaldehyde + H2O + NAD+ ⇌ beta-Naphthoic acid + 2 H+ + NADH in the cytosol. 2-Naphthaldehyde: NAD+ Oxidoreductase, encoded by WP_000799956.1 or ESSG_RS12265.
- H2O + Penicillin ⇌ H+ + Penicilloic acid in the cytosol. Penicillin hydrolase, encoded by ESSG_RS23545.
- H2O + Pentanamide ⇌ Valeric Acid + Ammonium in the cytosol. Pentanamide amidohydrolase, encoded by WP_000912724.1.
- H2O + Penicillin G → Benzylpenicilloic acid + H+ in the cytosol. Penicillin G Hydrolase, encoded by ESSG_RS23545.
- 2-Phenyl-1,3-propanediol monocarbamate + NAD+ ⇌ 3-Carbamoyl-2-phenylpropionaldehyde + H+ + NADH in the cytosol. 2-phenyl-1,3-propanediol monocarbamate:NAD+ oxidoreductase, encoded by ESSG_RS20625 or WP_000741518.1 or ESSG_RS02085 or WP_001058802.1 or ESSG_RS22960 or ESSG_RS15935 or WP_000737348.1 or ESSG_RS11445.
- NAD+ + trans-3-Chloro-2-propene-1-ol ⇌ H+ + NADH + trans-3-Chloroallyl aldehyde in the cytosol. trans-3-Chloro-2-propene-1-ol:NAD+ oxidoreductase, encoded by WP_000741518.1 or ESSG_RS20625 or ESSG_RS22960 or WP_001058802.1 or ESSG_RS02085 or ESSG_RS11445 or WP_000737348.1 or ESSG_RS15935.
- 6-Thioinosine 5-monophosphate + H2O + NAD+ ⇌ 6-Thioxanthine 5-monophosphate + H+ + NADH in the cytosol. 6-thioinosine 5-monophosphate:NAD+ oxidoreductase, encoded by WP_001299507.1.
- ATP + Viomycin ⇌ ADP + H+ + O-Phosphoviomycin in the cytosol. ATP:viomycin O-phosphotransferase, encoded by WP_000002907.1 or ESSG_RS09005.